One carbon pool by folate in Faecalibacterium prausnitzii
Subsystem of . (ModelSEED/MicrobiomeNotebooks), a genome-scale metabolic model of Faecalibacterium prausnitzii. It holds 9 reactions and 6 genes.
The model file names no subsystems; reactions are grouped by the subsystem or pathway that their identifiers have in BiGG, VMH, KEGG or MetaCyc, so a group may be only a fragment of its pathway.

- NADP + 5-Methyltetrahydrofolate <-> NADPH + H+ + 5-10-Methylenetetrahydrofolate in the cytosol. 5-methyltetrahydrofolate:NADP+ oxidoreductase (EC 1.5.1.20), encoded by FNMBCG_03040.
- NADP + 5-10-Methylenetetrahydrofolate <-> NADPH + 5-10-Methenyltetrahydrofolate in the cytosol. 5,10-methylenetetrahydrofolate:NADP+ oxidoreductase (EC 1.5.1.5), encoded by FNMBCG_09565.
- H2O + 5-10-Methenyltetrahydrofolate <-> H+ + 10-Formyltetrahydrofolate in the cytosol. 5,10-Methenyltetrahydrofolate 5-hydrolase(decyclizing) (EC 3.5.4.9), encoded by FNMBCG_09565.
- NH3 + 5-10-Methenyltetrahydrofolate -> 2 H+ + 5-Formiminotetrahydrofolate in the cytosol. 5-Formiminotetrahydrofolate ammonia-lyase (cyclizing) (EC 4.3.1.4), encoded by FNMBCG_09570.
- 2 H+ + Tetrahydrofolate + N-Formyl-GAR <-> H2O + 5-10-Methenyltetrahydrofolate + GAR in the cytosol. rxn03005 (EC 2.1.2.2), encoded by FNMBCG_05175.
- NAD + 5-Methyltetrahydrofolate <-> NADH + H+ + 5-10-Methylenetetrahydrofolate in the cytosol. 5-methyltetrahydrofolate:NAD+ oxidoreductase (EC 1.5.1.20), encoded by FNMBCG_03040.
- ATP + 5-Formyltetrahydrofolate -> ADP + Phosphate + 5-10-Methenyltetrahydrofolate in the cytosol. 5-Formyltetrahydrofolate cyclo-ligase (ADP-forming) (EC 6.3.3.2), encoded by FNMBCG_09575.
- Folate + 2 NADH + 2 H+ -> 2 NAD + Tetrahydrofolate in the cytosol. 5,6,7,8-Tetrahydrofolate:NAD+ oxidoreductase (EC 1.5.1.3), no gene assigned.
- ATP + Formate + Tetrahydrofolate -> ADP + Phosphate + 10-Formyltetrahydrofolate in the cytosol. Formate:tetrahydrofolate ligase (ADP-forming) (EC 6.3.4.3), encoded by FNMBCG_03800.

Genes: FNMBCG_03040, FNMBCG_09565, FNMBCG_09570, FNMBCG_09575, FNMBCG_03800, FNMBCG_05175